Metabolic pathways - Escherichia coli O7:K1 CE10 (part 4 of 10)
KEGG pathway eoc01100
Organism: Escherichia coli O7:K1 CE10 (Prokaryotes > Bacteria > Enterobacteria > Escherichia)
Projected from a reference pathway through KEGG orthologs, so not all of it need apply to this organism.

Tryptophan biosynthesis, chorismate => tryptophan (module M00023, complete in this genome)
(3) N-(5-Phospho-D-ribosyl)anthranilate <=> 1-(2-Carboxyphenylamino)-1-deoxy-D-ribulose 5-phosphate (R03509, EC 5.3.1.24). Catalysed by indole-3-glycerol phosphate synthase / phosphoribosylanthranilate isomerase: trpC (CE10_1501).
(4) 1-(2-Carboxyphenylamino)-1-deoxy-D-ribulose 5-phosphate <=> Indoleglycerol phosphate. 1-(2-Carboxyphenylamino)-1-deoxy-D-ribulose 5-phosphate <=> Indoleglycerol phosphate + CO2 + H2O (R03508, EC 4.1.1.48). Catalysed by indole-3-glycerol phosphate synthase / phosphoribosylanthranilate isomerase: trpC.
(5) Indoleglycerol phosphate <=> L-Tryptophan. L-Serine + Indoleglycerol phosphate <=> L-Tryptophan + D-Glyceraldehyde 3-phosphate + H2O (R02722, EC 4.2.1.20). Catalysed by tryptophan synthase alpha chain: trpA (CE10_1499); tryptophan synthase beta chain: trpB (CE10_1500).

De novo pyrimidine biosynthesis, glutamine (+ PRPP) => UMP (module M00051, complete in this genome)
(1) L-Glutamine <=> Carbamoyl phosphate. 2 ATP + L-Glutamine + HCO3- + H2O <=> 2 ADP + Orthophosphate + L-Glutamate + Carbamoyl phosphate (R00575, EC 6.3.5.5). Catalysed by carbamoyl-phosphate synthase large subunit: carB (CE10_0034); carbamoyl-phosphate synthase small subunit: carA (CE10_0033).
(2) Carbamoyl phosphate <=> N-Carbamoyl-L-aspartate. Carbamoyl phosphate + L-Aspartate <=> Orthophosphate + N-Carbamoyl-L-aspartate (R01397, EC 2.1.3.2). Catalysed by aspartate carbamoyltransferase catalytic subunit: pyrB (CE10_4992); aspartate carbamoyltransferase regulatory subunit: pyrI (CE10_4991).
(3) N-Carbamoyl-L-aspartate <=> (S)-Dihydroorotate. (S)-Dihydroorotate + H2O <=> N-Carbamoyl-L-aspartate (R01993, EC 3.5.2.3). Catalysed by dihydroorotase: pyrC (CE10_1141).
(4) (S)-Dihydroorotate <=> Orotate. (S)-Dihydroorotate + Quinone <=> Orotate + Hydroquinone (R01868, EC 1.3.5.2). Catalysed by dihydroorotate dehydrogenase: pyrD (CE10_0973).
(5) Orotate + 5-Phospho-alpha-D-ribose 1-diphosphate <=> Orotidine 5'-phosphate. Orotidine 5'-phosphate + Diphosphate <=> Orotate + 5-Phospho-alpha-D-ribose 1-diphosphate (R01870, EC 2.4.2.10). Catalysed by orotate phosphoribosyltransferase: pyrE (CE10_4200).
(6) Orotidine 5'-phosphate <=> UMP. Orotidine 5'-phosphate <=> UMP + CO2 (R00965, EC 4.1.1.23). Catalysed by orotidine-5'-phosphate decarboxylase: pyrF (CE10_1524).

Glyoxylate cycle (module M00012, complete in this genome)
(1) Acetyl-CoA + Oxaloacetate <=> Citrate. Reaction R00351 (gltA, prpC), as in step 1 of module M00009.
(2) Citrate <=> cis-Aconitate. Reaction R01325 (ybhJ, acnA, acnB), as in step 2 of module M00009.
(3) cis-Aconitate <=> Isocitrate. Reaction R01900 (ybhJ, acnA, acnB), as in step 2 of module M00009.
(4) Isocitrate <=> Glyoxylate. Isocitrate <=> Succinate + Glyoxylate (R00479, EC 4.1.3.1). Catalysed by isocitrate/methylisocitrate lyase: aceA.
(5) Acetyl-CoA + Glyoxylate <=> (S)-Malate. (S)-Malate + CoA <=> Acetyl-CoA + H2O + Glyoxylate (R00472, EC 2.3.3.9). Catalysed by malate synthase: glcB (CE10_3501), aceB (CE10_4694).
(6) (S)-Malate <=> Oxaloacetate. Reaction R00342 (mdh), as in step 10 of module M00009.

Und-P-alpha-L-Ara4N biosynthesis, UDP-Glc => UDP-L-Ara4FN => Und-P-alpha-L-Ara4N (module M00761, complete in this genome)
(1) UDP-glucose <=> UDP-glucuronate. UDP-glucose + H2O + 2 NAD+ <=> UDP-glucuronate + 2 NADH + 2 H+ (R00286, EC 1.1.1.22). Catalysed by UDPglucose 6-dehydrogenase: ugd (CE10_2344).
(2) UDP-glucuronate <=> UDP-L-Ara4O. UDP-glucuronate + NAD+ <=> UDP-L-Ara4O + CO2 + NADH + H+ (R07658, EC 1.1.1.305). Catalysed by UDP-4-amino-4-deoxy-L-arabinose formyltransferase / UDP-glucuronic acid dehydrogenase (UDP-4-keto-hexauronic acid decarboxylating): arnA (CE10_2638).
(3) UDP-L-Ara4O <=> UDP-L-Ara4N. UDP-L-Ara4O + L-Glutamate <=> UDP-L-Ara4N + 2-Oxoglutarate (R07659, EC 2.6.1.87). Catalysed by UDP-4-amino-4-deoxy-L-arabinose-oxoglutarate aminotransferase: arnB (CE10_2636).
(4) UDP-L-Ara4N <=> UDP-L-Ara4FN. 10-Formyltetrahydrofolate + UDP-L-Ara4N <=> Tetrahydrofolate + UDP-L-Ara4FN (R07660, EC 2.1.2.13). Catalysed by UDP-4-amino-4-deoxy-L-arabinose formyltransferase / UDP-glucuronic acid dehydrogenase (UDP-4-keto-hexauronic acid decarboxylating): arnA.
(5) UDP-L-Ara4FN <=> Undecaprenyl phosphate alpha-L-Ara4FN. UDP-L-Ara4FN + di-trans,poly-cis-Undecaprenyl phosphate <=> Undecaprenyl phosphate alpha-L-Ara4FN + UDP (R07661, EC 2.4.2.53). Catalysed by undecaprenyl-phosphate 4-deoxy-4-formamido-L-arabinose transferase: arnC (CE10_2637).
(6) Undecaprenyl phosphate alpha-L-Ara4FN <=> Undecaprenyl phosphate alpha-L-Ara4N. Undecaprenyl phosphate alpha-L-Ara4FN + H2O <=> Undecaprenyl phosphate alpha-L-Ara4N + Formate (R07662, EC 3.5.1.-). Catalysed by undecaprenyl phosphate-alpha-L-ara4FN deformylase: arnD (CE10_2639).

Pyrimidine deoxyribonucleotide biosynthesis, UDP => dTTP (module M00938, complete in this genome)
(1) UDP <=> dUDP. Reaction R02018 (nrdA, nrdE, nrdB, nrdF), as in step 7 of module M00053.
(2) dUDP <=> dUTP. Reaction R02331 (ndk), as in step 8 of module M00053.
(3) dUTP <=> dUMP. dUTP + H2O <=> dUMP + Diphosphate (R02100, EC 3.6.1.23). Catalysed by dUTP diphosphatase: dut (CE10_4197).
(4) dUMP <=> dTMP. dUMP + 5,10-Methylenetetrahydrofolate <=> Dihydrofolate + dTMP (R02101, EC 2.1.1.45). Catalysed by thymidylate synthase: thyA (CE10_3254).
(5) dTMP <=> dTDP. ATP + dTMP <=> ADP + dTDP (R02094, EC 2.7.4.9). Catalysed by dTMP kinase: tmk (CE10_1178).
(6) dTDP <=> dTTP. ATP + dTDP <=> ADP + dTTP (R02093, EC 2.7.4.6). Catalysed by nucleoside-diphosphate kinase: ndk.

Adenine ribonucleotide degradation, AMP => Urate (module M00958, complete in this genome)
(1) AMP <=> IMP. Reaction R00181. No gene is listed for this step.
(2) IMP <=> Inosine. IMP + H2O <=> Inosine + Orthophosphate (R01126, EC 3.1.3.5, 3.1.3.-). Catalysed by 5'-nucleotidase: nagD (CE10_0663); 5'/3'-nucleotidase: surE (CE10_3169); 5'-nucleotidase / UDP-sugar diphosphatase: ushA (CE10_0452); GMP/IMP 5'-nucleotidase: yrfG (CE10_3916).
(3) From the substrate of step 1: AMP <=> Adenosine. AMP + H2O <=> Adenosine + Orthophosphate (R00183, EC 3.1.3.5). Catalysed by 5'-nucleotidase: nagD; 5'/3'-nucleotidase: surE; 5'-nucleotidase / UDP-sugar diphosphatase: ushA.
(4) Adenosine <=> Inosine. Adenosine + H2O <=> Inosine + Ammonia (R01560, EC 3.5.4.4). Catalysed by adenosine deaminase: add (CE10_1896); purine-nucleoside/S-methyl-5'-thioadenosine phosphorylase / adenosine deaminase: yfiH (CE10_3028).
(5) Inosine <=> Hypoxanthine. Inosine + Orthophosphate <=> Hypoxanthine + alpha-D-Ribose 1-phosphate (R01863, EC 2.4.2.1). Catalysed by purine-nucleoside phosphorylase: xapA (CE10_2788); purine-nucleoside phosphorylase: deoD (CE10_5189); purine-nucleoside/S-methyl-5'-thioadenosine phosphorylase / adenosine deaminase: yfiH; purine/pyrimidine-nucleoside phosphorylase: yaiE (CE10_0354).
(6) Hypoxanthine <=> Xanthine. Hypoxanthine + NAD+ + H2O <=> Xanthine + NADH + H+ (R01768, EC 1.17.1.4). Catalysed by xanthine dehydrogenase molybdenum-binding subunit: xdhA (CE10_3305); xanthine dehydrogenase FAD-binding subunit: xdhB (CE10_3306); xanthine dehydrogenase iron-sulfur-binding subunit: xdhC (CE10_3307).
(7) Xanthine <=> Urate. Xanthine + NAD+ + H2O <=> Urate + NADH + H+ (R02103, EC 1.17.1.4). Catalysed by xanthine dehydrogenase molybdenum-binding subunit: xdhA; xanthine dehydrogenase FAD-binding subunit: xdhB; xanthine dehydrogenase iron-sulfur-binding subunit: xdhC.

Ornithine biosynthesis, glutamate => ornithine (module M00028, complete in this genome)
(1) L-Glutamate <=> N-Acetyl-L-glutamate. Acetyl-CoA + L-Glutamate <=> CoA + N-Acetyl-L-glutamate (R00259, EC 2.3.1.1). Catalysed by amino-acid N-acetyltransferase: argA (CE10_3245).
(2) N-Acetyl-L-glutamate <=> N-Acetyl-L-glutamate 5-phosphate. ATP + N-Acetyl-L-glutamate <=> ADP + N-Acetyl-L-glutamate 5-phosphate (R02649, EC 2.7.2.8). Catalysed by acetylglutamate kinase: argB (CE10_4633).
(3) N-Acetyl-L-glutamate 5-phosphate <=> N-Acetyl-L-glutamate 5-semialdehyde. N-Acetyl-L-glutamate 5-semialdehyde + Orthophosphate + NADP+ <=> N-Acetyl-L-glutamate 5-phosphate + NADPH + H+ (R03443, EC 1.2.1.38). Catalysed by N-acetyl-gamma-glutamyl-phosphate reductase: argC (CE10_4632).
(4) N-Acetyl-L-glutamate 5-semialdehyde <=> N-Acetylornithine. N-Acetylornithine + 2-Oxoglutarate <=> N-Acetyl-L-glutamate 5-semialdehyde + L-Glutamate (R02283, EC 2.6.1.11). Catalysed by acetylornithine/N-succinyldiaminopimelate aminotransferase: argD.
(5) N-Acetylornithine <=> L-Ornithine. N-Acetylornithine + H2O <=> Acetate + L-Ornithine (R00669, EC 3.5.1.16). Catalysed by acetylornithine deacetylase: argE (CE10_4631).

Guanine ribonucleotide biosynthesis, IMP => GDP,GTP (module M00050, complete in this genome)
(1) IMP <=> Xanthosine 5'-phosphate. IMP + NAD+ + H2O <=> Xanthosine 5'-phosphate + NADH + H+ (R01130, EC 1.1.1.205). Catalysed by IMP dehydrogenase: guaB (CE10_2935).
(2) Xanthosine 5'-phosphate <=> GMP. ATP + Xanthosine 5'-phosphate + Ammonia <=> AMP + Diphosphate + GMP (R01230, EC 6.3.5.2). Catalysed by GMP synthase (glutamine-hydrolysing): guaA (CE10_2934). Alternatively: ATP + Xanthosine 5'-phosphate + L-Glutamine + H2O <=> AMP + Diphosphate + GMP + L-Glutamate (R01231, EC 6.3.5.2). Catalysed by GMP synthase (glutamine-hydrolysing): guaA.
(3) GMP <=> GDP. ATP + GMP <=> ADP + GDP (R00332, EC 2.7.4.8). Catalysed by guanylate kinase: gmk (CE10_4207).
(4) GDP <=> GTP. ATP + GDP <=> ADP + GTP (R00330, EC 2.7.4.6). Catalysed by nucleoside-diphosphate kinase: ndk.

Pyrimidine ribonucleotide biosynthesis, UMP => UDP/UTP,CDP/CTP (module M00052, complete in this genome)
(1) UMP <=> UDP. ATP + UMP <=> ADP + UDP (R00158, EC 2.7.4.22). Catalysed by uridylate kinase: pyrH (CE10_0173).
(2) UDP <=> UTP. ATP + UDP <=> ADP + UTP (R00156, EC 2.7.4.6). Catalysed by nucleoside-diphosphate kinase: ndk.
(3) UTP <=> CTP. ATP + UTP + Ammonia <=> ADP + Orthophosphate + CTP (R00571, EC 6.3.4.2). Catalysed by CTP synthase: pyrG (CE10_3204). Alternatively: ATP + UTP + L-Glutamine + H2O <=> ADP + Orthophosphate + CTP + L-Glutamate (R00573, EC 6.3.4.2). Catalysed by CTP synthase: pyrG.
(4) CTP <=> CDP. ATP + CDP <=> ADP + CTP (R00570, EC 2.7.4.6). Catalysed by nucleoside-diphosphate kinase: ndk.

Glucuronate degradation, glucuronate => pyruvate + glyceraldehyde-3P (module M00061, complete in this genome)
(1) D-Glucuronate <=> D-Fructuronate (R01482, EC 5.3.1.12). Catalysed by glucuronate isomerase: uxaC (CE10_3622).
(2) D-Fructuronate <=> D-Mannonate. D-Mannonate + NAD+ <=> D-Fructuronate + NADH + H+ (R02454, EC 1.1.1.57). Catalysed by fructuronate reductase: ydfI (CE10_1778), uxuB (CE10_5067).
(3) D-Mannonate <=> 2-Dehydro-3-deoxy-D-gluconate. D-Mannonate <=> 2-Dehydro-3-deoxy-D-gluconate + H2O (R05606, EC 4.2.1.8). Catalysed by mannonate dehydratase: uxuA (CE10_5066); mannonate dehydratase: rspA (CE10_1851).
(4) 2-Dehydro-3-deoxy-D-gluconate <=> 2-Dehydro-3-deoxy-6-phospho-D-gluconate. ATP + 2-Dehydro-3-deoxy-D-gluconate <=> ADP + 2-Dehydro-3-deoxy-6-phospho-D-gluconate (R01541, EC 2.7.1.45). Catalysed by 2-dehydro-3-deoxygluconokinase: kdgK (CE10_4071).
(5) 2-Dehydro-3-deoxy-6-phospho-D-gluconate <=> Pyruvate + D-Glyceraldehyde 3-phosphate. 2-Dehydro-3-deoxy-6-phospho-D-gluconate <=> D-Glyceraldehyde 3-phosphate + Pyruvate (R05605, EC 4.1.2.14). Catalysed by 2-dehydro-3-deoxyphosphogluconate aldolase / (4S)-4-hydroxy-2-oxoglutarate aldolase: eda (CE10_2135).

ADP-LDmanHep biosynthesis, sedoheptulose-7P => ADP-LDmanHep (module M00064, complete in this genome)
(1) Sedoheptulose 7-phosphate <=> D-glycero-beta-D-manno-Heptose 7-phosphate (R05645, EC 5.3.1.28). Catalysed by D-sedoheptulose 7-phosphate isomerase: lpcA (CE10_0225).
(2) D-glycero-beta-D-manno-Heptose 7-phosphate <=> D-glycero-beta-D-manno-Heptose 1,7-bisphosphate. ATP + D-glycero-beta-D-manno-Heptose 7-phosphate <=> ADP + D-glycero-beta-D-manno-Heptose 1,7-bisphosphate (R05646, EC 2.7.1.167). Catalysed by D-beta-D-heptose 7-phosphate kinase / D-beta-D-heptose 1-phosphate adenosyltransferase: rfaE (CE10_3580).
(3) D-glycero-beta-D-manno-Heptose 1,7-bisphosphate <=> D-glycero-beta-D-manno-Heptose 1-phosphate. D-glycero-beta-D-manno-Heptose 1,7-bisphosphate + H2O <=> D-glycero-beta-D-manno-Heptose 1-phosphate + Orthophosphate (R05647, EC 3.1.3.82). Catalysed by D-glycero-D-manno-heptose 1,7-bisphosphate phosphatase: gmhB (CE10_0205).
(4) D-glycero-beta-D-manno-Heptose 1-phosphate <=> ADP-D-glycero-beta-D-manno-heptose. ATP + D-glycero-beta-D-manno-Heptose 1-phosphate <=> Diphosphate + ADP-D-glycero-beta-D-manno-heptose (R05644, EC 2.7.7.70). Catalysed by D-beta-D-heptose 7-phosphate kinase / D-beta-D-heptose 1-phosphate adenosyltransferase: rfaE.
(5) ADP-D-glycero-beta-D-manno-heptose <=> ADP-L-glycero-beta-D-manno-heptose (R05176, EC 5.1.3.20). Catalysed by ADP-L-glycero-D-manno-heptose 6-epimerase: rfaD (CE10_4178).

NAD biosynthesis, aspartate => quinolinate => NAD (module M00115, complete in this genome)
(1) L-Aspartate <=> Iminoaspartate. L-Aspartate + Oxygen <=> Iminoaspartate + Hydrogen peroxide (R00481, EC 1.4.3.16). Catalysed by L-aspartate oxidase: nadB (CE10_3007).
(2) Iminoaspartate <=> Quinolinate. Quinolinate + 2 H2O + Orthophosphate <=> Iminoaspartate + Glycerone phosphate (R04292, EC 2.5.1.72). Catalysed by quinolinate synthase: nadA (CE10_0754).
(3) Quinolinate <=> Nicotinate D-ribonucleotide. Nicotinate D-ribonucleotide + Diphosphate + CO2 <=> Quinolinate + 5-Phospho-alpha-D-ribose 1-diphosphate (R03348, EC 2.4.2.19). Catalysed by nicotinate-nucleotide pyrophosphorylase (carboxylating): nadC (CE10_0109).
(4) Nicotinate D-ribonucleotide <=> Deamino-NAD+. ATP + Nicotinate D-ribonucleotide <=> Diphosphate + Deamino-NAD+ (R03005, EC 2.7.7.1, 2.7.7.18). Catalysed by nicotinate-nucleotide adenylyltransferase: nadD (CE10_0637); HTH-type transcriptional regulator, transcriptional repressor of NAD biosynthesis genes: nadR (CE10_5195).
(5) Deamino-NAD+ <=> NAD+. ATP + Deamino-NAD+ + Ammonia <=> AMP + Diphosphate + NAD+ (R00189, EC 6.3.1.5). Catalysed by NAD+ synthase: nadE (CE10_2019).

Pantothenate biosynthesis, valine/L-aspartate => pantothenate (module M00119, complete in this genome)
(1) L-Valine <=> 3-Methyl-2-oxobutanoic acid. Reaction R01214 (ilvE), as in step 5 of module M00019.
(2) 3-Methyl-2-oxobutanoic acid <=> 2-Dehydropantoate. 5,10-Methylenetetrahydrofolate + 3-Methyl-2-oxobutanoic acid + H2O <=> Tetrahydrofolate + 2-Dehydropantoate (R01226, EC 2.1.2.11). Catalysed by 3-methyl-2-oxobutanoate hydroxymethyltransferase: panB (CE10_0136).
(3) 2-Dehydropantoate <=> (R)-Pantoate. (R)-Pantoate + NADP+ <=> 2-Dehydropantoate + NADPH + H+ (R02472, EC 1.1.1.169). Catalysed by 2-dehydropantoate 2-reductase: panE (CE10_0393).
(4) New starting compound: L-Aspartate <=> beta-Alanine. L-Aspartate <=> beta-Alanine + CO2 (R00489, EC 4.1.1.11, 4.1.1.15). Catalysed by aspartate 1-decarboxylase: panD (CE10_0132); glutamate decarboxylase: gadB (CE10_1683), gadA (CE10_4061).
(5) (R)-Pantoate + beta-Alanine <=> Pantothenate. ATP + (R)-Pantoate + beta-Alanine <=> AMP + Diphosphate + Pantothenate (R02473, EC 6.3.2.1). Catalysed by pantoate--beta-alanine ligase: panC (CE10_0135).

Coenzyme A biosynthesis, pantothenate => CoA (module M00120, complete in this genome)
(1) Pantothenate <=> D-4'-Phosphopantothenate. ATP + Pantothenate <=> ADP + D-4'-Phosphopantothenate (R03018, EC 2.7.1.33). Catalysed by type I pantothenate kinase: coaA (CE10_4650).
(2) D-4'-Phosphopantothenate <=> (R)-4'-Phosphopantothenoyl-L-cysteine. CTP + D-4'-Phosphopantothenate + L-Cysteine <=> CMP + Diphosphate + (R)-4'-Phosphopantothenoyl-L-cysteine (R04231, EC 6.3.2.5). Catalysed by phosphopantothenoylcysteine decarboxylase / phosphopantothenate---cysteine ligase: dfp (CE10_4196).
(3) (R)-4'-Phosphopantothenoyl-L-cysteine <=> Pantetheine 4'-phosphate. (R)-4'-Phosphopantothenoyl-L-cysteine <=> Pantetheine 4'-phosphate + CO2 (R03269, EC 4.1.1.36). Catalysed by phosphopantothenoylcysteine decarboxylase / phosphopantothenate---cysteine ligase: dfp.
(4) Pantetheine 4'-phosphate <=> Dephospho-CoA. ATP + Pantetheine 4'-phosphate <=> Diphosphate + Dephospho-CoA (R03035, EC 2.7.7.3). Catalysed by pantetheine-phosphate adenylyltransferase: coaD (CE10_4191).
(5) Dephospho-CoA <=> CoA. ATP + Dephospho-CoA <=> ADP + CoA (R00130, EC 2.7.1.24). Catalysed by dephospho-CoA kinase: coaE (CE10_0104).

Biotin biosynthesis, pimeloyl-ACP/CoA => biotin (module M00123, complete in this genome)
(1) Pimeloyl-[acyl-carrier protein] <=> 8-Amino-7-oxononanoate. Pimeloyl-[acyl-carrier protein] + L-Alanine <=> 8-Amino-7-oxononanoate + Acyl-carrier protein + CO2 (R10124, EC 2.3.1.47). Catalysed by 8-amino-7-oxononanoate synthase: bioF (CE10_0796), CE10_3511.
(2) New starting compound: Pimeloyl-CoA <=> 8-Amino-7-oxononanoate. Pimeloyl-CoA + L-Alanine <=> 8-Amino-7-oxononanoate + CoA + CO2 (R03210, EC 2.3.1.47). Catalysed by 8-amino-7-oxononanoate synthase: bioF, CE10_3511.
(3) 8-Amino-7-oxononanoate <=> 7,8-Diaminononanoate. S-Adenosyl-L-methionine + 8-Amino-7-oxononanoate <=> S-Adenosyl-4-methylthio-2-oxobutanoate + 7,8-Diaminononanoate (R03231, EC 2.6.1.62). Catalysed by adenosylmethionine---8-amino-7-oxononanoate aminotransferase: bioA (CE10_0794).
(4) 7,8-Diaminononanoate <=> Dethiobiotin. ATP + 7,8-Diaminononanoate + CO2 <=> ADP + Orthophosphate + Dethiobiotin (R03182, EC 6.3.3.3). Catalysed by dethiobiotin synthetase: bioD (CE10_0798), ynfK (CE10_1864).
(5) Dethiobiotin <=> Biotin. Dethiobiotin + Sulfur donor + 2 S-Adenosyl-L-methionine + 2 e- + 2 H+ <=> Biotin + 2 L-Methionine + 2 5'-Deoxyadenosine (R01078, EC 2.8.1.6). Catalysed by biotin synthase: bioB (CE10_0795).

Ascorbate degradation, ascorbate => D-xylulose-5P (module M00550, complete in this genome)
(1) Ascorbate <=> L-Ascorbate 6-phosphate. Protein N(pi)-phospho-L-histidine + Ascorbate <=> Protein histidine + L-Ascorbate 6-phosphate (R07671, EC 2.7.1.194). Catalysed by ascorbate PTS system EIIA or EIIAB component: ulaC (CE10_4934); ascorbate PTS system EIIB component: ulaB (CE10_4933); ascorbate PTS system EIIC component: ulaA (CE10_4932).
(2) L-Ascorbate 6-phosphate <=> 3-Dehydro-L-gulonate 6-phosphate. L-Ascorbate 6-phosphate + H2O <=> 3-Dehydro-L-gulonate 6-phosphate (R07677, EC 3.1.1.-). Catalysed by L-ascorbate 6-phosphate lactonase: ulaG (CE10_4931).
(3) 3-Dehydro-L-gulonate 6-phosphate <=> L-Xylulose 5-phosphate. 3-Dehydro-L-gulonate 6-phosphate + H+ <=> L-Xylulose 5-phosphate + CO2 (R07125, EC 4.1.1.85). Catalysed by 3-dehydro-L-gulonate-6-phosphate decarboxylase: yiaQ (CE10_4135), ulaD (CE10_4935).
(4) L-Xylulose 5-phosphate <=> L-Ribulose 5-phosphate. L-Ribulose 5-phosphate <=> L-Xylulose 5-phosphate (R03244, EC 5.1.3.22). Catalysed by L-ribulose-5-phosphate 3-epimerase: yiaR (CE10_4136), ulaE (CE10_4936).
(5) L-Ribulose 5-phosphate <=> D-Xylulose 5-phosphate (R05850, EC 5.1.3.4). Catalysed by L-ribulose-5-phosphate 4-epimerase: araD (CE10_0062), yiaS (CE10_4137), ulaF (CE10_4937).

Galactonate degradation, De Ley-Doudoroff pathway, galactonate => glycerate-3P (module M00552, complete in this genome)
(1) D-Galactonate <=> 2-Dehydro-3-deoxy-D-galactonate. D-Galactonate <=> 2-Dehydro-3-deoxy-D-galactonate + H2O (R03033, EC 4.2.1.6). Catalysed by galactonate dehydratase: dgoD (CE10_4335).
(2) 2-Dehydro-3-deoxy-D-galactonate <=> 2-Dehydro-3-deoxy-6-phospho-D-galactonate. ATP + 2-Dehydro-3-deoxy-D-galactonate <=> ADP + 2-Dehydro-3-deoxy-6-phospho-D-galactonate (R03387, EC 2.7.1.58). Catalysed by 2-dehydro-3-deoxygalactonokinase: dgoK (CE10_4337), CE10_4491.
(3) 2-Dehydro-3-deoxy-6-phospho-D-galactonate <=> D-Glyceraldehyde 3-phosphate. 2-Dehydro-3-deoxy-6-phospho-D-galactonate <=> Pyruvate + D-Glyceraldehyde 3-phosphate (R01064, EC 4.1.2.21). Catalysed by 2-dehydro-3-deoxyphosphogalactonate aldolase: dgoA (CE10_4336).
(4) D-Glyceraldehyde 3-phosphate <=> 3-Phospho-D-glyceroyl phosphate. Reaction R01061 (gapC, gapA), as in step 6 of module M00001.
(5) 3-Phospho-D-glyceroyl phosphate <=> 3-Phospho-D-glycerate. Reaction R01512 (pgk), as in step 7 of module M00001.

Dissimilatory nitrate reduction, nitrate => ammonia (module M00530, complete in this genome)
(1) Nitrate <=> Nitrite. Nitrite + Acceptor + H2O <=> Nitrate + Reduced acceptor (R00798, EC 1.7.99.-). Catalysed by nitrate reductase / nitrite oxidoreductase, alpha subunit: narG (CE10_1403), narZ (CE10_1657); nitrate reductase / nitrite oxidoreductase, beta subunit: narH (CE10_1404), narY (CE10_1656); nitrate reductase gamma subunit: narI (CE10_1406), narV (CE10_1654); nitrate reductase (cytochrome): napA (CE10_2579); nitrate reductase (cytochrome), electron transfer subunit: napB (CE10_2576). Alternatively: Nitrate + Hydroquinone <=> Nitrite + Quinone + H2O (R09497, EC 1.7.5.1). Catalysed by nitrate reductase / nitrite oxidoreductase, alpha subunit: narG, narZ; nitrate reductase / nitrite oxidoreductase, beta subunit: narH, narY; nitrate reductase gamma subunit: narI, narV. Alternatively: 2 Ferrocytochrome + Nitrate <=> 2 Ferricytochrome + Nitrite + H2O (R03071, EC 1.9.6.1). Catalysed by nitrate reductase (cytochrome): napA.
(2) Nitrite <=> Ammonia. Ammonia + 3 NAD+ + 2 H2O <=> Nitrite + 3 NADH + 3 H+ (R00787, EC 1.7.1.15). Catalysed by nitrite reductase (NADH) large subunit: nirB (CE10_3888); nitrite reductase (NADH) small subunit: nirD (CE10_3889). Alternatively: Ammonia + 2 H2O + 6 Ferricytochrome c <=> Nitrite + 6 Ferrocytochrome c + 6 H+ (R05712, EC 1.7.2.2). Catalysed by nitrite reductase (cytochrome c-552): nrfA (CE10_4784).

Galacturonate degradation, bacteria, galacturonate => pyruvate + glyceraldehyde-3P (module M00631, complete in this genome)
(1) D-Galacturonate <=> D-Tagaturonate (R01983, EC 5.3.1.12). Catalysed by glucuronate isomerase: uxaC.
(2) D-Tagaturonate <=> D-Altronate. D-Altronate + NAD+ <=> D-Tagaturonate + NADH + H+ (R02555, EC 1.1.1.58). Catalysed by tagaturonate reductase: uxaB (CE10_1710).
(3) D-Altronate <=> 2-Dehydro-3-deoxy-D-gluconate. D-Altronate <=> 2-Dehydro-3-deoxy-D-gluconate + H2O (R01540, EC 4.2.1.7). Catalysed by altronate hydrolase: uxaA (CE10_3621); altronate dehydratase large subunit: CE10_0703.
(4) 2-Dehydro-3-deoxy-D-gluconate <=> 2-Dehydro-3-deoxy-6-phospho-D-gluconate. Reaction R01541 (kdgK), as in step 4 of module M00061.
(5) 2-Dehydro-3-deoxy-6-phospho-D-gluconate <=> Pyruvate + D-Glyceraldehyde 3-phosphate. Reaction R05605 (eda), as in step 5 of module M00061.

Arginine succinyltransferase pathway, arginine => glutamate (module M00879, complete in this genome)
(1) L-Arginine <=> N2-Succinyl-L-arginine. Succinyl-CoA + L-Arginine <=> CoA + N2-Succinyl-L-arginine (R00832, EC 2.3.1.109). Catalysed by arginine N-succinyltransferase: astA (CE10_2026).
(2) N2-Succinyl-L-arginine <=> N2-Succinyl-L-ornithine. N2-Succinyl-L-arginine + 2 H2O <=> N2-Succinyl-L-ornithine + CO2 + 2 Ammonia (R04189, EC 3.5.3.23). Catalysed by succinylarginine dihydrolase: astB (CE10_2024).
(3) N2-Succinyl-L-ornithine <=> N-Succinyl-L-glutamate 5-semialdehyde. N2-Succinyl-L-ornithine + 2-Oxoglutarate <=> N-Succinyl-L-glutamate 5-semialdehyde + L-Glutamate (R04217, EC 2.6.1.81). Catalysed by succinylornithine aminotransferase: astC (CE10_2027).
(4) N-Succinyl-L-glutamate 5-semialdehyde <=> N-Succinyl-L-glutamate. N-Succinyl-L-glutamate 5-semialdehyde + NAD+ + H2O <=> N-Succinyl-L-glutamate + NADH + H+ (R05049, EC 1.2.1.71). Catalysed by succinylglutamic semialdehyde dehydrogenase: astD (CE10_2025).
(5) N-Succinyl-L-glutamate <=> L-Glutamate. N-Succinyl-L-glutamate + H2O <=> L-Glutamate + Succinate (R00411, EC 3.5.1.96). Catalysed by succinylglutamate desuccinylase: astE (CE10_2023).

Molybdenum cofactor biosynthesis, GTP => molybdenum cofactor (module M00880, complete in this genome)
(1) GTP <=> (8S)-3',8-Cyclo-7,8-dihydroguanosine 5'-triphosphate. GTP + S-Adenosyl-L-methionine + Reduced acceptor <=> (8S)-3',8-Cyclo-7,8-dihydroguanosine 5'-triphosphate + 5'-Deoxyadenosine + L-Methionine + Acceptor (R09394, EC 4.1.99.22). Catalysed by GTP 3',8-cyclase: moaA (CE10_0801).
(2) (8S)-3',8-Cyclo-7,8-dihydroguanosine 5'-triphosphate <=> Precursor Z. (8S)-3',8-Cyclo-7,8-dihydroguanosine 5'-triphosphate + H2O <=> Precursor Z + Diphosphate (R11372, EC 4.6.1.17). Catalysed by cyclic pyranopterin monophosphate synthase: moaC (CE10_0803).
(3) Precursor Z <=> Molybdopterin. Precursor Z + 2 Thiocarboxy-[sulfur-carrier protein] <=> Molybdopterin + 2 Sulfur-carrier protein (R09395, EC 2.8.1.12). Catalysed by molybdopterin synthase catalytic subunit: moaE (CE10_0805).
(4) Molybdopterin <=> Adenylated molybdopterin. ATP + Molybdopterin <=> Diphosphate + Adenylated molybdopterin (R09726, EC 2.7.7.75). Catalysed by molybdopterin adenylyltransferase: moaB (CE10_0802); molybdopterin adenylyltransferase: mogA (CE10_0008).
(5) Adenylated molybdopterin <=> Molybdoenzyme molybdenum cofactor. Adenylated molybdopterin + Molybdate <=> Molybdoenzyme molybdenum cofactor + AMP + H2O (R09735, EC 2.10.1.1). Catalysed by molybdopterin molybdotransferase: moeA (CE10_0848).

Pyrimidine degradation, uracil => 3-hydroxypropanoate (module M00939, complete in this genome)
(1) Uracil <=> (Z)-3-Ureidoacrylate peracid. Uracil + Reduced FMN + Oxygen <=> (Z)-3-Ureidoacrylate peracid + FMN (R09936, EC 1.14.99.46). Catalysed by pyrimidine oxygenase: rutA (CE10_1090); flavin reductase: rutF (CE10_1085).
(2) (Z)-3-Ureidoacrylate peracid <=> (Z)-3-Peroxyaminoacrylate. (Z)-3-Ureidoacrylate peracid + H2O <=> (Z)-3-Peroxyaminoacrylate + Carbamate (R09947, EC 3.5.1.110). Catalysed by ureidoacrylate peracid hydrolase: rutB (CE10_1089).
(3) (Z)-3-Peroxyaminoacrylate <=> Aminoacrylate (R09982). Catalysed by aminoacrylate peracid reductase: rutC (CE10_1088).
(4) Aminoacrylate <=> 3-Oxopropanoate. Aminoacrylate + H2O <=> 3-Oxopropanoate + Ammonia (R09983, EC 3.5.1.-). Catalysed by aminoacrylate hydrolase: rutD (CE10_1087).
(5) 3-Oxopropanoate <=> 3-Hydroxypropanoate. 3-Hydroxypropanoate + NADP+ <=> 3-Oxopropanoate + NADPH + H+ (R09289, EC 1.1.1.-). Catalysed by 3-hydroxypropanoate dehydrogenase: rutE (CE10_1086); 3-hydroxy acid dehydrogenase / malonic semialdehyde reductase: ydfG (CE10_1775).

GABA (gamma-Aminobutyrate) shunt (module M00027, complete in this genome)
(1) L-Glutamate <=> 4-Aminobutanoate. L-Glutamate <=> 4-Aminobutanoate + CO2 (R00261, EC 4.1.1.15). Catalysed by glutamate decarboxylase: gadB, gadA.
(2) 4-Aminobutanoate <=> Succinate semialdehyde. 4-Aminobutanoate + 2-Oxoglutarate <=> Succinate semialdehyde + L-Glutamate (R01648, EC 2.6.1.19). Catalysed by 4-aminobutyrate aminotransferase: puuE (CE10_1550); 4-aminobutyrate aminotransferase / (S)-3-amino-2-methylpropionate transaminase / 5-aminovalerate transaminase: gabT.
(3) Succinate semialdehyde <=> Succinate. Succinate semialdehyde + NAD+ + H2O <=> Succinate + NADH + H+ (R00713, EC 1.2.1.16, 1.2.1.24). Catalysed by succinate-semialdehyde dehydrogenase / glutarate-semialdehyde dehydrogenase: gabD; succinate-semialdehyde dehydrogenase: sad (CE10_1714). Alternatively: Succinate semialdehyde + NADP+ + H2O <=> Succinate + NADPH + H+ (R00714, EC 1.2.1.16, 1.2.1.79). Catalysed by succinate-semialdehyde dehydrogenase / glutarate-semialdehyde dehydrogenase: gabD; succinate-semialdehyde dehydrogenase: sad.

Adenine ribonucleotide biosynthesis, IMP => ADP,ATP (module M00049, complete in this genome)
(1) IMP <=> N6-(1,2-Dicarboxyethyl)-AMP. GTP + IMP + L-Aspartate <=> GDP + Orthophosphate + N6-(1,2-Dicarboxyethyl)-AMP (R01135, EC 6.3.4.4). Catalysed by adenylosuccinate synthase: purA (CE10_4916).
(2) N6-(1,2-Dicarboxyethyl)-AMP <=> AMP. N6-(1,2-Dicarboxyethyl)-AMP <=> Fumarate + AMP (R01083, EC 4.3.2.2). Catalysed by adenylosuccinate lyase: purB.
(3) AMP <=> ADP. ATP + AMP <=> 2 ADP (R00127, EC 2.7.4.3). Catalysed by adenylate kinase: adk (CE10_0446).
(4) ADP <=> ATP. ATP + NDP <=> ADP + Nucleoside triphosphate (R00331, EC 2.7.4.6). Catalysed by nucleoside-diphosphate kinase: ndk.

Polyamine biosynthesis, arginine => agmatine => putrescine => spermidine (module M00133, complete in this genome)
(1) L-Arginine <=> Agmatine. L-Arginine <=> Agmatine + CO2 (R00566, EC 4.1.1.19). Catalysed by arginine decarboxylase: adiA (CE10_4833); arginine decarboxylase: speA (CE10_3381).
(2) Agmatine <=> Putrescine. Agmatine + H2O <=> Putrescine + Urea (R01157, EC 3.5.3.11). Catalysed by agmatinase: speB (CE10_3379).
(3) New starting compound: S-Adenosyl-L-methionine <=> S-Adenosylmethioninamine. S-Adenosyl-L-methionine + H+ <=> S-Adenosylmethioninamine + CO2 (R00178, EC 4.1.1.50). Catalysed by S-adenosylmethionine decarboxylase: speD (CE10_0120).
(4) S-Adenosylmethioninamine + Putrescine <=> Spermidine. S-Adenosylmethioninamine + Putrescine <=> 5'-Methylthioadenosine + Spermidine (R01920, EC 2.5.1.16). Catalysed by spermidine synthase: speE (CE10_0121).

CMP-KDO biosynthesis, ribulose-5P => CMP-KDO (module M00063, complete in this genome)
(1) D-Ribulose 5-phosphate <=> D-Arabinose 5-phosphate. D-Arabinose 5-phosphate <=> D-Ribulose 5-phosphate (R01530, EC 5.3.1.13). Catalysed by arabinose-5-phosphate isomerase: kpsF (CE10_3471), kdsD (CE10_3727).
(2) D-Arabinose 5-phosphate <=> 3-Deoxy-D-manno-octulosonate 8-phosphate. 3-Deoxy-D-manno-octulosonate 8-phosphate + Orthophosphate <=> Phosphoenolpyruvate + D-Arabinose 5-phosphate + H2O (R03254, EC 2.5.1.55). Catalysed by 2-dehydro-3-deoxyphosphooctonate aldolase (KDO 8-P synthase): kdsA (CE10_1391).
(3) 3-Deoxy-D-manno-octulosonate 8-phosphate <=> 3-Deoxy-D-manno-octulosonate. 3-Deoxy-D-manno-octulosonate 8-phosphate + H2O <=> 3-Deoxy-D-manno-octulosonate + Orthophosphate (R03350, EC 3.1.3.45). Catalysed by 3-deoxy-D-manno-octulosonate 8-phosphate phosphatase (KDO 8-P phosphatase): kdsC (CE10_3728).
(4) 3-Deoxy-D-manno-octulosonate <=> CMP-3-deoxy-D-manno-octulosonate. CTP + 3-Deoxy-D-manno-octulosonate <=> Diphosphate + CMP-3-deoxy-D-manno-octulosonate (R03351, EC 2.7.7.38). Catalysed by 3-deoxy-manno-octulosonate cytidylyltransferase (CMP-KDO synthetase): kdsB (CE10_0946), kpsU (CE10_3474).

Histidine degradation, histidine => N-formiminoglutamate => glutamate (module M00045, complete in this genome)
(1) L-Histidine <=> Urocanate. L-Histidine <=> Urocanate + Ammonia (R01168, EC 4.3.1.3). Catalysed by histidine ammonia-lyase: hutH (CE10_0723).
(2) Urocanate <=> 4-Imidazolone-5-propanoate. 4-Imidazolone-5-propanoate <=> Urocanate + H2O (R02914, EC 4.2.1.49). Catalysed by urocanate hydratase: hutU (CE10_0718).
(3) 4-Imidazolone-5-propanoate <=> N-Formimino-L-glutamate. 4-Imidazolone-5-propanoate + H2O <=> N-Formimino-L-glutamate (R02288, EC 3.5.2.7). Catalysed by imidazolonepropionase: hutI (CE10_0721).
